# Base excision repair - Acidithiobacillus caldus SM-1
KEGG pathway acu03410
Organism: Acidithiobacillus caldus SM-1 (Prokaryotes > Bacteria > other Pseudomonadota > Acidithiobacillus)
Derived from the reference map by orthology, which does not show that the pathway is active here.
Class: Genetic Information Processing > Replication and repair

[Genes]
* Atc_2850: Exodeoxyribonuclease III [K01142; EC 3.1.11.2]
* Atc_2854: Exodeoxyribonuclease III [K01142; EC 3.1.11.2]
* Atc_1519: DNA-3-methyladenine glycosylase II [K01247; EC 3.2.2.21]
* Atc_1926: DNA-3-methyladenine glycosylase II [K01247; EC 3.2.2.21]
* Atc_1697: DNA ligase [K01972; EC 6.5.1.2]
* Atc_m129: DNA ligase, NAD-dependent, putative [K01972; EC 6.5.1.2]
* Atc_2712: DNA polymerase I [K02335; EC 2.7.7.7]
* Atc_0403: A\/G-specific adenine glycosylase [K03575; EC 3.2.2.31]
* Atc_m126: Single-stranded-DNA-specific exonuclease recJ [K07462; EC 3.1.-.-]
* Atc_0300: Formamidopyrimidine-DNA glycosylase [K10563; EC 3.2.2.23, 4.2.99.18]
* Atc_0468: Formamidopyrimidine-DNA glycosylase [K10563; EC 3.2.2.23, 4.2.99.18]
* Atc_0381: endonuclease III [K10773; EC 3.2.2.-, 4.2.99.18]
* Atc_0669: putative DNA polymerase-like protein, bacteriophage type [K21929; EC 3.2.2.27]
* Atc_1154: uracil-DNA glycosylase, family 4 [K21929; EC 3.2.2.27]
